# Metabolic pathways - Pseudomonas shahriarae (part 2 of 10)
KEGG pathway pshh01100
Organism: Pseudomonas shahriarae (Prokaryotes > Bacteria > other Gammaproteobacteria > Pseudomonas)
The steps and any description are KEGG's general ones. This genome's genes are matched to them by orthology.

## De novo purine biosynthesis, PRPP + glutamine => IMP (module M00048, complete in this genome)
(8) 1-(5-Phospho-D-ribosyl)-5-amino-4-imidazolecarboxylate <=> 1-(5'-Phosphoribosyl)-5-amino-4-(N-succinocarboxamide)-imidazole. ATP + 1-(5-Phospho-D-ribosyl)-5-amino-4-imidazolecarboxylate + L-Aspartate <=> ADP + Orthophosphate + 1-(5'-Phosphoribosyl)-5-amino-4-(N-succinocarboxamide)-imidazole (R04591, EC 6.3.2.6). Catalysed by phosphoribosylaminoimidazole-succinocarboxamide synthase: HU773_007560.
(9) 1-(5'-Phosphoribosyl)-5-amino-4-(N-succinocarboxamide)-imidazole <=> 1-(5'-Phosphoribosyl)-5-amino-4-imidazolecarboxamide. 1-(5'-Phosphoribosyl)-5-amino-4-(N-succinocarboxamide)-imidazole <=> Fumarate + 1-(5'-Phosphoribosyl)-5-amino-4-imidazolecarboxamide (R04559, EC 4.3.2.2). Catalysed by adenylosuccinate lyase: purB (HU773_016390).
(10) 1-(5'-Phosphoribosyl)-5-amino-4-imidazolecarboxamide <=> 1-(5'-Phosphoribosyl)-5-formamido-4-imidazolecarboxamide. 10-Formyltetrahydrofolate + 1-(5'-Phosphoribosyl)-5-amino-4-imidazolecarboxamide <=> Tetrahydrofolate + 1-(5'-Phosphoribosyl)-5-formamido-4-imidazolecarboxamide (R04560, EC 2.1.2.3). Catalysed by phosphoribosylaminoimidazolecarboxamide formyltransferase / IMP cyclohydrolase: purH (HU773_003765).
(11) 1-(5'-Phosphoribosyl)-5-formamido-4-imidazolecarboxamide <=> IMP. IMP + H2O <=> 1-(5'-Phosphoribosyl)-5-formamido-4-imidazolecarboxamide (R01127, EC 3.5.4.10). Catalysed by phosphoribosylaminoimidazolecarboxamide formyltransferase / IMP cyclohydrolase: purH.

## Pentose phosphate pathway (Pentose phosphate cycle) (module M00004, complete in this genome)
(1) beta-D-Glucose 6-phosphate <=> D-Glucono-1,5-lactone 6-phosphate. beta-D-Glucose 6-phosphate + NADP+ <=> D-Glucono-1,5-lactone 6-phosphate + NADPH + H+ (R02736, EC 1.1.1.363, 1.1.1.49). Catalysed by glucose-6-phosphate 1-dehydrogenase: zwf (HU773_014650), zwf (HU773_021210). Alternatively: beta-D-Glucose 6-phosphate + NAD+ <=> D-Glucono-1,5-lactone 6-phosphate + NADH + H+ (R10907, EC 1.1.1.363). Catalysed by glucose-6-phosphate 1-dehydrogenase: zwf.
(2) D-Glucono-1,5-lactone 6-phosphate <=> 6-Phospho-D-gluconate. D-Glucono-1,5-lactone 6-phosphate + H2O <=> 6-Phospho-D-gluconate (R02035, EC 3.1.1.31). Catalysed by 6-phosphogluconolactonase: pgl (HU773_021205); 6-phosphogluconolactonase: HU773_011835.
(3) 6-Phospho-D-gluconate <=> D-Ribulose 5-phosphate. 6-Phospho-D-gluconate + NADP+ <=> D-Ribulose 5-phosphate + CO2 + NADPH + H+ (R01528, EC 1.1.1.44). Catalysed by 6-phosphogluconate dehydrogenase: gnd (HU773_014655). Alternatively: 6-Phospho-D-gluconate + NAD+ <=> D-Ribulose 5-phosphate + CO2 + NADH + H+ (R10221, EC 1.1.1.343). Catalysed by 6-phosphogluconate dehydrogenase: gnd.
(4) D-Ribulose 5-phosphate <=> D-Xylulose 5-phosphate (R01529, EC 5.1.3.1). Catalysed by ribulose-phosphate 3-epimerase: rpe (HU773_025375).
(5) From the product of step 3: D-Ribulose 5-phosphate <=> D-Ribose 5-phosphate. D-Ribose 5-phosphate <=> D-Ribulose 5-phosphate (R01056, EC 5.3.1.6). Catalysed by ribose 5-phosphate isomerase A: rpiA (HU773_026640); ribose 5-phosphate isomerase B: rpiB (HU773_015980).
(6) D-Ribose 5-phosphate + D-Xylulose 5-phosphate <=> Sedoheptulose 7-phosphate + D-Glyceraldehyde 3-phosphate. Sedoheptulose 7-phosphate + D-Glyceraldehyde 3-phosphate <=> D-Ribose 5-phosphate + D-Xylulose 5-phosphate (R01641, EC 2.2.1.1). Catalysed by transketolase: tkt (HU773_026080).
(7) Sedoheptulose 7-phosphate + D-Glyceraldehyde 3-phosphate <=> D-Erythrose 4-phosphate + D-Fructose 6-phosphate (R08575, EC 2.2.1.2). Catalysed by transaldolase: tal (HU773_019450).
(8) D-Erythrose 4-phosphate + D-Xylulose 5-phosphate <=> D-Fructose 6-phosphate + D-Glyceraldehyde 3-phosphate. D-Fructose 6-phosphate + D-Glyceraldehyde 3-phosphate <=> D-Erythrose 4-phosphate + D-Xylulose 5-phosphate (R01067, EC 2.2.1.1). Catalysed by transketolase: tkt.
(9) D-Fructose 6-phosphate <=> alpha-D-Glucose 6-phosphate. alpha-D-Glucose 6-phosphate <=> D-Fructose 6-phosphate (R13199, EC 5.3.1.9). Catalysed by glucose-6-phosphate isomerase: pgi (HU773_004730).
(10) alpha-D-Glucose 6-phosphate <=> beta-D-Glucose 6-phosphate (R02739, EC 5.1.3.15, 5.3.1.9). Catalysed by glucose-6-phosphate 1-epimerase: HU773_000480; glucose-6-phosphate isomerase: pgi.

## Valine/isoleucine biosynthesis, pyruvate => valine / 2-oxobutanoate => isoleucine (module M00019, complete in this genome)
(1) Pyruvate <=> (S)-2-Acetolactate. (S)-2-Acetolactate + CO2 <=> 2 Pyruvate (R00226, EC 2.2.1.6). Catalysed by acetolactate synthase I/II/III large subunit: HU773_000555, HU773_004840, HU773_005810; acetolactate synthase I/III small subunit: ilvN (HU773_004845).
(2) (S)-2-Acetolactate <=> 3-Hydroxy-3-methyl-2-oxobutanoic acid (R05071, EC 1.1.1.86). Catalysed by ketol-acid reductoisomerase: ilvC (HU773_004850).
(3) 3-Hydroxy-3-methyl-2-oxobutanoic acid => (R)-2,3-Dihydroxy-3-methylbutanoate. (R)-2,3-Dihydroxy-3-methylbutanoate + NADP+ <=> 3-Hydroxy-3-methyl-2-oxobutanoic acid + NADPH + H+ (R04440, EC 1.1.1.86). Catalysed by ketol-acid reductoisomerase: ilvC.
- Alternative to steps 2-3: (S)-2-Acetolactate => (R)-2,3-Dihydroxy-3-methylbutanoate. (R)-2,3-Dihydroxy-3-methylbutanoate + NADP+ <=> (S)-2-Acetolactate + NADPH + H+ (R04439, EC 1.1.1.86). Catalysed by ketol-acid reductoisomerase: ilvC.
(4) (R)-2,3-Dihydroxy-3-methylbutanoate <=> 3-Methyl-2-oxobutanoic acid. (R)-2,3-Dihydroxy-3-methylbutanoate <=> 3-Methyl-2-oxobutanoic acid + H2O (R04441, EC 4.2.1.9). Catalysed by dihydroxy-acid dehydratase: ilvD (HU773_026520).
(5) 3-Methyl-2-oxobutanoic acid <=> L-Valine. L-Valine + 2-Oxoglutarate <=> 3-Methyl-2-oxobutanoic acid + L-Glutamate (R01214, EC 2.6.1.42). Catalysed by branched-chain amino acid aminotransferase: HU773_017080.
(6) New starting compound: 2-Oxobutanoate <=> (S)-2-Aceto-2-hydroxybutanoate. Pyruvate + 2-Oxobutanoate <=> (S)-2-Aceto-2-hydroxybutanoate + CO2 (R08648, EC 2.2.1.6). Catalysed by acetolactate synthase I/II/III large subunit: HU773_000555, HU773_004840, HU773_005810; acetolactate synthase I/III small subunit: ilvN.
(7) (S)-2-Aceto-2-hydroxybutanoate <=> (R)-3-Hydroxy-3-methyl-2-oxopentanoate (R05069, EC 1.1.1.86). Catalysed by ketol-acid reductoisomerase: ilvC.
(8) (R)-3-Hydroxy-3-methyl-2-oxopentanoate => (R)-2,3-Dihydroxy-3-methylpentanoate. (R)-2,3-Dihydroxy-3-methylpentanoate + NADP+ <=> (R)-3-Hydroxy-3-methyl-2-oxopentanoate + NADPH + H+ (R05068, EC 1.1.1.86). Catalysed by ketol-acid reductoisomerase: ilvC.
(9) (R)-2,3-Dihydroxy-3-methylpentanoate <=> (S)-3-Methyl-2-oxopentanoic acid. (R)-2,3-Dihydroxy-3-methylpentanoate <=> (S)-3-Methyl-2-oxopentanoic acid + H2O (R05070, EC 4.2.1.9). Catalysed by dihydroxy-acid dehydratase: ilvD.
(10) (S)-3-Methyl-2-oxopentanoic acid <=> L-Isoleucine. L-Isoleucine + 2-Oxoglutarate <=> (S)-3-Methyl-2-oxopentanoic acid + L-Glutamate (R02199, EC 2.6.1.42). Catalysed by branched-chain amino acid aminotransferase: HU773_017080.

## Heme biosynthesis, plants and bacteria, glutamate => heme (module M00121, complete in this genome)
(1) L-Glutamate <=> L-Glutamyl-tRNA(Glu). tRNA(Glu) + L-Glutamate + ATP <=> L-Glutamyl-tRNA(Glu) + Diphosphate + AMP (R05578, EC 6.1.1.17). Catalysed by glutamyl-tRNA synthetase: gltX (HU773_018545).
(2) L-Glutamyl-tRNA(Glu) <=> (S)-4-Amino-5-oxopentanoate. L-Glutamyl-tRNA(Glu) + NADPH + H+ <=> (S)-4-Amino-5-oxopentanoate + tRNA(Glu) + NADP+ (R04109, EC 1.2.1.70). Catalysed by glutamyl-tRNA reductase: hemA (HU773_005235).
(3) (S)-4-Amino-5-oxopentanoate <=> 5-Aminolevulinate. 5-Aminolevulinate <=> (S)-4-Amino-5-oxopentanoate (R02272, EC 5.4.3.8). Catalysed by glutamate-1-semialdehyde 2,1-aminomutase: hemL (HU773_024410).
(4) 5-Aminolevulinate <=> Porphobilinogen. 2 5-Aminolevulinate <=> Porphobilinogen + 2 H2O (R00036, EC 4.2.1.24). Catalysed by porphobilinogen synthase: hemB (HU773_017280), hemB (HU773_027070).
(5) Porphobilinogen <=> Hydroxymethylbilane. 4 Porphobilinogen + H2O <=> Hydroxymethylbilane + 4 Ammonia (R00084, EC 2.5.1.61). Catalysed by hydroxymethylbilane synthase: hemC (HU773_027170).
(6) Hydroxymethylbilane <=> Uroporphyrinogen III. Hydroxymethylbilane <=> Uroporphyrinogen III + H2O (R03165, EC 4.2.1.75). Catalysed by uroporphyrinogen-III synthase: HU773_027165.
(7) Uroporphyrinogen III <=> Coproporphyrinogen III. Uroporphyrinogen III <=> Coproporphyrinogen III + 4 CO2 (R03197, EC 4.1.1.37). Catalysed by uroporphyrinogen decarboxylase: hemE (HU773_002800).
(8) Coproporphyrinogen III <=> Protoporphyrinogen IX. Coproporphyrinogen III + Oxygen <=> Protoporphyrinogen IX + 2 CO2 + 2 H2O (R03220, EC 1.3.3.3). Catalysed by coproporphyrinogen III oxidase: hemF (HU773_001085). Alternatively: Coproporphyrinogen III + 2 S-Adenosyl-L-methionine <=> Protoporphyrinogen IX + 2 CO2 + 2 L-Methionine + 2 5'-Deoxyadenosine (R06895, EC 1.3.98.3). Catalysed by oxygen-independent coproporphyrinogen III oxidase: HU773_011725, hemN (HU773_011730), hemN (HU773_019815).
(9) Protoporphyrinogen IX <=> Protoporphyrin. Protoporphyrinogen IX + 3 Acceptor <=> Protoporphyrin + 3 Reduced acceptor (R12605, EC 1.3.99.-). Catalysed by protoporphyrinogen IX oxidase: hemJ (HU773_025300).
(10) Protoporphyrin <=> Heme. Protoporphyrin + Fe2+ <=> Heme + 2 H+ (R00310, EC 4.98.1.1). Catalysed by protoporphyrin/coproporphyrin ferrochelatase: hemH (HU773_005330).

## Histidine biosynthesis, PRPP => histidine (module M00026, complete in this genome)
(1) 5-Phospho-alpha-D-ribose 1-diphosphate <=> 1-(5-Phospho-D-ribosyl)-ATP. 1-(5-Phospho-D-ribosyl)-ATP + Diphosphate <=> ATP + 5-Phospho-alpha-D-ribose 1-diphosphate (R01071, EC 2.4.2.17). Catalysed by ATP phosphoribosyltransferase: HU773_023355; ATP phosphoribosyltransferase regulatory subunit: HU773_003320.
(2) 1-(5-Phospho-D-ribosyl)-ATP <=> Phosphoribosyl-AMP. 1-(5-Phospho-D-ribosyl)-ATP + H2O <=> Phosphoribosyl-AMP + Diphosphate (R04035, EC 3.6.1.31). Catalysed by phosphoribosyl-ATP pyrophosphohydrolase: HU773_002635.
(3) Phosphoribosyl-AMP <=> 5-(5-Phospho-D-ribosylaminoformimino)-1-(5-phosphoribosyl)-imidazole-4-carboxamide. Phosphoribosyl-AMP + H2O <=> 5-(5-Phospho-D-ribosylaminoformimino)-1-(5-phosphoribosyl)-imidazole-4-carboxamide (R04037, EC 3.5.4.19). Catalysed by phosphoribosyl-AMP cyclohydrolase: hisI (HU773_000765), hisI (HU773_002640).
(4) 5-(5-Phospho-D-ribosylaminoformimino)-1-(5-phosphoribosyl)-imidazole-4-carboxamide <=> N-(5'-Phospho-D-1'-ribulosylformimino)-5-amino-1-(5''-phospho-D-ribosyl)-4-imidazolecarboxamide (R04640, EC 5.3.1.16). Catalysed by phosphoribosylformimino-5-aminoimidazole carboxamide ribotide isomerase: hisA (HU773_002365).
(5) N-(5'-Phospho-D-1'-ribulosylformimino)-5-amino-1-(5''-phospho-D-ribosyl)-4-imidazolecarboxamide <=> D-erythro-1-(Imidazol-4-yl)glycerol 3-phosphate. N-(5'-Phospho-D-1'-ribulosylformimino)-5-amino-1-(5''-phospho-D-ribosyl)-4-imidazolecarboxamide + L-Glutamine <=> D-erythro-1-(Imidazol-4-yl)glycerol 3-phosphate + 1-(5'-Phosphoribosyl)-5-amino-4-imidazolecarboxamide + L-Glutamate (R04558, EC 4.3.2.10). Catalysed by imidazole glycerol-phosphate synthase subunit HisF: hisF (HU773_002370); imidazole glycerol-phosphate synthase subunit HisH: hisH (HU773_002355).
(6) D-erythro-1-(Imidazol-4-yl)glycerol 3-phosphate <=> 3-(Imidazol-4-yl)-2-oxopropyl phosphate. D-erythro-1-(Imidazol-4-yl)glycerol 3-phosphate <=> 3-(Imidazol-4-yl)-2-oxopropyl phosphate + H2O (R03457, EC 4.2.1.19). Catalysed by imidazoleglycerol-phosphate dehydratase: hisB (HU773_002350).
(7) 3-(Imidazol-4-yl)-2-oxopropyl phosphate <=> L-Histidinol phosphate. L-Histidinol phosphate + 2-Oxoglutarate <=> 3-(Imidazol-4-yl)-2-oxopropyl phosphate + L-Glutamate (R03243, EC 2.6.1.9). Catalysed by histidinol-phosphate aminotransferase: hisC (HU773_009895), hisC (HU773_011280), hisC (HU773_023345).
(8) L-Histidinol phosphate <=> L-Histidinol. L-Histidinol phosphate + H2O <=> L-Histidinol + Orthophosphate (R03013, EC 3.1.3.15). Catalysed by histidinol-phosphatase: HU773_009215, HU773_026625.
(9) L-Histidinol <=> L-Histidinal. L-Histidinol + NAD+ <=> L-Histidinal + NADH + H+ (R03012, EC 1.1.1.23). Catalysed by histidinol dehydrogenase: hisD (HU773_023350).
(10) L-Histidinal <=> L-Histidine. L-Histidinal + H2O + NAD+ <=> L-Histidine + NADH + H+ (R01163, EC 1.1.1.23). Catalysed by histidinol dehydrogenase: hisD.

## Lysine biosynthesis, succinyl-DAP pathway, aspartate => lysine (module M00016, complete in this genome)
(1) L-Aspartate <=> 4-Phospho-L-aspartate. ATP + L-Aspartate <=> ADP + 4-Phospho-L-aspartate (R00480, EC 2.7.2.4). Catalysed by aspartate kinase: HU773_020815.
(2) 4-Phospho-L-aspartate <=> L-Aspartate 4-semialdehyde. L-Aspartate 4-semialdehyde + Orthophosphate + NADP+ <=> 4-Phospho-L-aspartate + NADPH + H+ (R02291, EC 1.2.1.11). Catalysed by aspartate-semialdehyde dehydrogenase: asd (HU773_018450).
(3) L-Aspartate 4-semialdehyde <=> (2S,4S)-4-Hydroxy-2,3,4,5-tetrahydrodipicolinate. L-Aspartate 4-semialdehyde + Pyruvate <=> (2S,4S)-4-Hydroxy-2,3,4,5-tetrahydrodipicolinate + H2O (R10147, EC 4.3.3.7). Catalysed by 4-hydroxy-tetrahydrodipicolinate synthase: HU773_007330, dapA (HU773_007545).
(4) (2S,4S)-4-Hydroxy-2,3,4,5-tetrahydrodipicolinate <=> 2,3,4,5-Tetrahydrodipicolinate. 2,3,4,5-Tetrahydrodipicolinate + NAD+ + H2O <=> (2S,4S)-4-Hydroxy-2,3,4,5-tetrahydrodipicolinate + NADH + H+ (R04198, EC 1.17.1.8). Catalysed by 4-hydroxy-tetrahydrodipicolinate reductase: dapB (HU773_004600). Alternatively: 2,3,4,5-Tetrahydrodipicolinate + NADP+ + H2O <=> (2S,4S)-4-Hydroxy-2,3,4,5-tetrahydrodipicolinate + NADPH + H+ (R04199, EC 1.17.1.8). Catalysed by 4-hydroxy-tetrahydrodipicolinate reductase: dapB.
(5) 2,3,4,5-Tetrahydrodipicolinate <=> N-Succinyl-2-L-amino-6-oxoheptanedioate. Succinyl-CoA + 2,3,4,5-Tetrahydrodipicolinate + H2O <=> CoA + N-Succinyl-2-L-amino-6-oxoheptanedioate (R04365, EC 2.3.1.117). Catalysed by 2,3,4,5-tetrahydropyridine-2,6-dicarboxylate N-succinyltransferase: dapD (HU773_006665).
(6) N-Succinyl-2-L-amino-6-oxoheptanedioate <=> N-Succinyl-LL-2,6-diaminoheptanedioate. N-Succinyl-LL-2,6-diaminoheptanedioate + 2-Oxoglutarate <=> N-Succinyl-2-L-amino-6-oxoheptanedioate + L-Glutamate (R04475, EC 2.6.1.17). Catalysed by acetylornithine/N-succinyldiaminopimelate aminotransferase: HU773_019335, HU773_025595; N-succinyldiaminopimelate aminotransferase: dapC (HU773_006680).
(7) N-Succinyl-LL-2,6-diaminoheptanedioate <=> LL-2,6-Diaminoheptanedioate. N-Succinyl-LL-2,6-diaminoheptanedioate + H2O <=> Succinate + LL-2,6-Diaminoheptanedioate (R02734, EC 3.5.1.18). Catalysed by succinyl-diaminopimelate desuccinylase: dapE (HU773_006640).
(8) LL-2,6-Diaminoheptanedioate <=> meso-2,6-Diaminoheptanedioate (R02735, EC 5.1.1.7). Catalysed by diaminopimelate epimerase: HU773_017500, dapF (HU773_027230).
(9) meso-2,6-Diaminoheptanedioate <=> L-Lysine. meso-2,6-Diaminoheptanedioate <=> L-Lysine + CO2 (R00451, EC 4.1.1.20). Catalysed by diaminopimelate decarboxylase: HU773_011265, lysA (HU773_027225).

## Cobalamin biosynthesis, cobyrinate a,c-diamide => cobalamin (module M00122, complete in this genome)
(1) Cob(II)yrinate a,c diamide <=> Adenosyl cobyrinate a,c diamide. 2 ATP + 2 Cob(II)yrinate a,c diamide + [Reduced NADPH---hemoprotein reductase] <=> 2 Triphosphate + 2 Adenosyl cobyrinate a,c diamide + [Oxidized NADPH---hemoprotein reductase] (R12184, EC 2.5.1.17). Catalysed by cob(I)alamin adenosyltransferase: HU773_021635; cob(I)alamin adenosyltransferase: cobO (HU773_008125).
(2) Adenosyl cobyrinate a,c diamide <=> Adenosyl cobyrinate hexaamide. Adenosyl cobyrinate a,c diamide + 4 L-Glutamine + 4 ATP + 4 H2O <=> Adenosyl cobyrinate hexaamide + 4 L-Glutamate + 4 Orthophosphate + 4 ADP (R05225, EC 6.3.5.10). Catalysed by adenosylcobyric acid synthase: HU773_008150.
(3) Adenosyl cobyrinate hexaamide <=> Adenosyl cobinamide. ATP + Adenosyl cobyrinate hexaamide + (R)-1-Aminopropan-2-ol <=> ADP + Orthophosphate + Adenosyl cobinamide (R07302, EC 6.3.1.10). Catalysed by cobalamin biosynthesis protein CobC: cobD (HU773_008145); adenosylcobinamide-phosphate synthase: cbiB (HU773_008140).
(4) Adenosyl cobinamide <=> Adenosyl cobinamide phosphate. Adenosyl cobinamide + ATP <=> Adenosyl cobinamide phosphate + ADP (R05221, EC 2.7.1.156). Catalysed by adenosylcobinamide kinase / adenosylcobinamide-phosphate guanylyltransferase: cobU (HU773_008155). Alternatively: Adenosyl cobinamide + GTP <=> Adenosyl cobinamide phosphate + GDP (R06558, EC 2.7.1.156). Catalysed by adenosylcobinamide kinase / adenosylcobinamide-phosphate guanylyltransferase: cobU.
- Alternative to steps 3-4: Adenosyl cobyrinate hexaamide <=> Adenosyl cobinamide phosphate. Adenosyl cobyrinate hexaamide + D-1-Aminopropan-2-ol O-phosphate + ATP <=> Adenosyl cobinamide phosphate + ADP + Orthophosphate (R06529, EC 6.3.1.10). Catalysed by cobalamin biosynthesis protein CobC: cobD; adenosylcobinamide-phosphate synthase: cbiB.
(5) Adenosyl cobinamide phosphate <=> Adenosine-GDP-cobinamide. Adenosyl cobinamide phosphate + GTP <=> Adenosine-GDP-cobinamide + Diphosphate (R05222, EC 2.7.7.62). Catalysed by adenosylcobinamide kinase / adenosylcobinamide-phosphate guanylyltransferase: cobU.
(6) New starting compound: Dimethylbenzimidazole <=> N1-(5-Phospho-alpha-D-ribosyl)-5,6-dimethylbenzimidazole. Nicotinate D-ribonucleotide + Dimethylbenzimidazole <=> Nicotinate + N1-(5-Phospho-alpha-D-ribosyl)-5,6-dimethylbenzimidazole + H+ (R04148, EC 2.4.2.21). Catalysed by nicotinate-nucleotide--dimethylbenzimidazole phosphoribosyltransferase: cobT (HU773_008160).
(7) N1-(5-Phospho-alpha-D-ribosyl)-5,6-dimethylbenzimidazole <=> alpha-Ribazole. N1-(5-Phospho-alpha-D-ribosyl)-5,6-dimethylbenzimidazole + H2O <=> alpha-Ribazole + Orthophosphate (R04594, EC 3.1.3.73). Catalysed by alpha-ribazole phosphatase: HU773_008165.
(8) Adenosine-GDP-cobinamide + alpha-Ribazole <=> Cobamide coenzyme. Cobamide coenzyme + GMP <=> Adenosine-GDP-cobinamide + alpha-Ribazole (R05223, EC 2.7.8.26). Catalysed by adenosylcobinamide-GDP ribazoletransferase: HU773_008170.

## Lysine degradation, bacteria, L-lysine => glutarate => succinate/acetyl-CoA (module M00957, complete in this genome)
(1) L-Lysine <=> 5-Aminopentanamide. L-Lysine + Oxygen <=> 5-Aminopentanamide + CO2 + H2O (R00449, EC 1.13.12.2). Catalysed by lysine 2-monooxygenase: HU773_025540.
(2) 5-Aminopentanamide <=> 5-Aminopentanoate. 5-Aminopentanamide + H2O <=> 5-Aminopentanoate + Ammonia (R02273, EC 3.5.1.30). Catalysed by 5-aminopentanamidase: HU773_025545.
(3) 5-Aminopentanoate <=> 5-Oxopentanoate. 5-Aminopentanoate + 2-Oxoglutarate <=> 5-Oxopentanoate + L-Glutamate (R02274, EC 2.6.1.48). Catalysed by 4-aminobutyrate aminotransferase / (S)-3-amino-2-methylpropionate transaminase / 5-aminovalerate transaminase: HU773_022355; 5-aminovalerate/4-aminobutyrate aminotransferase: gabT (HU773_001800).
(4) 5-Oxopentanoate <=> Glutarate. 5-Oxopentanoate + NAD+ + H2O <=> Glutarate + NADH + H+ (R02401, EC 1.2.1.20). Catalysed by succinate-semialdehyde dehydrogenase / glutarate-semialdehyde dehydrogenase: gabD (HU773_001795).
(5) Glutarate + 2-Oxoglutarate <=> (S)-2-Hydroxyglutarate + Succinate. Reaction R12216. No gene is listed for this step.
(6) (S)-2-Hydroxyglutarate <=> 2-Oxoglutarate. (S)-2-Hydroxyglutarate + Quinone <=> 2-Oxoglutarate + Hydroquinone (R12217, EC 1.1.5.13). Catalysed by (S)-2-hydroxyglutarate dehydrogenase: lhgO (HU773_012420).
(7) From the product of step 4: Glutarate <=> Glutaryl-CoA. Glutarate + Succinyl-CoA <=> Glutaryl-CoA + Succinate (R13035, EC 2.8.3.-). Catalysed by glutaryl-CoA transferase: HU773_001535.
(8) Glutaryl-CoA <=> Crotonoyl-CoA. Glutaryl-CoA + Electron-transferring flavoprotein <=> Crotonoyl-CoA + Reduced electron-transferring flavoprotein + CO2 (R02488, EC 1.3.8.6). Catalysed by glutaryl-CoA dehydrogenase: HU773_001530.
(9) Crotonoyl-CoA <=> (S)-3-Hydroxybutanoyl-CoA. Reaction R03026 (HU773_013135, HU773_020250, fadB), as in step 26 of module M00087.
(10) (S)-3-Hydroxybutanoyl-CoA <=> Acetoacetyl-CoA. Reaction R01975 (HU773_020250, fadB), as in step 27 of module M00087.
(11) Acetoacetyl-CoA <=> Acetyl-CoA. Reaction R00238 (HU773_003990, HU773_011790, HU773_013125, HU773_017260, HU773_020255, HU773_009795, fadA), as in step 28 of module M00087.

## Riboflavin biosynthesis, plants and bacteria, GTP => riboflavin/FMN/FAD (module M00125, complete in this genome)
(1) GTP <=> 2,5-Diamino-6-(5-phospho-D-ribosylamino)pyrimidin-4(3H)-one. GTP + 4 H2O <=> Formate + 2,5-Diamino-6-(5-phospho-D-ribosylamino)pyrimidin-4(3H)-one + 2 Orthophosphate (R00425, EC 3.5.4.25). Catalysed by GTP cyclohydrolase II: ribA (HU773_024845); 3,4-dihydroxy 2-butanone 4-phosphate synthase / GTP cyclohydrolase II: ribB (HU773_024870).
(2) 2,5-Diamino-6-(5-phospho-D-ribosylamino)pyrimidin-4(3H)-one <=> 5-Amino-6-(5'-phosphoribosylamino)uracil. 2,5-Diamino-6-(5-phospho-D-ribosylamino)pyrimidin-4(3H)-one + H2O <=> 5-Amino-6-(5'-phosphoribosylamino)uracil + Ammonia (R03459, EC 3.5.4.26). Catalysed by diaminohydroxyphosphoribosylaminopyrimidine deaminase / 5-amino-6-(5-phosphoribosylamino)uracil reductase: ribD (HU773_024880).
(3) 5-Amino-6-(5'-phosphoribosylamino)uracil <=> 5-Amino-6-(5'-phospho-D-ribitylamino)uracil. 5-Amino-6-(5'-phospho-D-ribitylamino)uracil + NADP+ <=> 5-Amino-6-(5'-phosphoribosylamino)uracil + NADPH + H+ (R03458, EC 1.1.1.193). Catalysed by diaminohydroxyphosphoribosylaminopyrimidine deaminase / 5-amino-6-(5-phosphoribosylamino)uracil reductase: ribD.
(4) 5-Amino-6-(5'-phospho-D-ribitylamino)uracil <=> 5-Amino-6-(1-D-ribitylamino)uracil. 5-Amino-6-(5'-phospho-D-ribitylamino)uracil + H2O <=> 5-Amino-6-(1-D-ribitylamino)uracil + Orthophosphate (R07280, EC 3.1.3.104). Catalysed by FMN hydrolase / 5-amino-6-(5-phospho-D-ribitylamino)uracil phosphatase: HU773_027245.
(5) New starting compound: D-Ribulose 5-phosphate <=> L-3,4-Dihydroxybutan-2-one 4-phosphate. D-Ribulose 5-phosphate <=> L-3,4-Dihydroxybutan-2-one 4-phosphate + Formate (R07281, EC 4.1.99.12). Catalysed by 3,4-dihydroxy 2-butanone 4-phosphate synthase / GTP cyclohydrolase II: ribB.
(6) 5-Amino-6-(1-D-ribitylamino)uracil + L-3,4-Dihydroxybutan-2-one 4-phosphate <=> 6,7-Dimethyl-8-(D-ribityl)lumazine. 5-Amino-6-(1-D-ribitylamino)uracil + L-3,4-Dihydroxybutan-2-one 4-phosphate <=> 6,7-Dimethyl-8-(D-ribityl)lumazine + 2 H2O + Orthophosphate (R04457, EC 2.5.1.78). Catalysed by 6,7-dimethyl-8-ribityllumazine synthase: HU773_020830, ribE (HU773_024865).
(7) 6,7-Dimethyl-8-(D-ribityl)lumazine <=> Riboflavin. 2 6,7-Dimethyl-8-(D-ribityl)lumazine <=> Riboflavin + 5-Amino-6-(1-D-ribitylamino)uracil (R00066, EC 2.5.1.9). Catalysed by riboflavin synthase: HU773_024875.
(8) Riboflavin <=> FMN. ATP + Riboflavin <=> ADP + FMN (R00549, EC 2.7.1.26). Catalysed by riboflavin kinase / FMN adenylyltransferase: ribF (HU773_024005).
(9) FMN <=> FAD. ATP + FMN <=> Diphosphate + FAD (R00161, EC 2.7.7.2). Catalysed by riboflavin kinase / FMN adenylyltransferase: ribF.

## Leucine degradation, leucine => acetoacetate + acetyl-CoA (module M00036, complete in this genome)
(1) L-Leucine <=> 4-Methyl-2-oxopentanoate. L-Leucine + 2-Oxoglutarate <=> 4-Methyl-2-oxopentanoate + L-Glutamate (R01090, EC 2.6.1.42). Catalysed by branched-chain amino acid aminotransferase: HU773_017080.
(2) 4-Methyl-2-oxopentanoate + Enzyme N6-(lipoyl)lysine => [Dihydrolipoyllysine-residue (2-methylpropanoyl)transferase] S-(3-methylbutanoyl)dihydrolipoyllysine. 4-Methyl-2-oxopentanoate + Thiamin diphosphate <=> 3-Methyl-1-hydroxybutyl-ThPP + CO2 (R07601, EC 1.2.4.4). Catalysed by 2-oxoisovalerate dehydrogenase E1 component subunit alpha: HU773_017060; 2-oxoisovalerate dehydrogenase E1 component subunit beta: HU773_017065. Then: 3-Methyl-1-hydroxybutyl-ThPP + Enzyme N6-(lipoyl)lysine <=> [Dihydrolipoyllysine-residue (2-methylpropanoyl)transferase] S-(3-methylbutanoyl)dihydrolipoyllysine + Thiamin diphosphate (R07602, EC 1.2.4.4). Catalysed by 2-oxoisovalerate dehydrogenase E1 component subunit alpha: HU773_017060; 2-oxoisovalerate dehydrogenase E1 component subunit beta: HU773_017065.
(3) [Dihydrolipoyllysine-residue (2-methylpropanoyl)transferase] S-(3-methylbutanoyl)dihydrolipoyllysine <=> 3-Methylbutanoyl-CoA + Enzyme N6-(dihydrolipoyl)lysine. 3-Methylbutanoyl-CoA + Enzyme N6-(dihydrolipoyl)lysine <=> CoA + [Dihydrolipoyllysine-residue (2-methylpropanoyl)transferase] S-(3-methylbutanoyl)dihydrolipoyllysine (R04097, EC 2.3.1.168). Catalysed by 2-oxoisovalerate dehydrogenase E2 component (dihydrolipoyl transacylase): HU773_017070.
(4) Enzyme N6-(dihydrolipoyl)lysine <=> Enzyme N6-(lipoyl)lysine. Reaction R07618 (lpdA), as in step 6 of module M00009.
(5) From the product of step 3: 3-Methylbutanoyl-CoA <=> 3-Methylcrotonyl-CoA. 3-Methylbutanoyl-CoA + FAD <=> 3-Methylcrotonyl-CoA + FADH2 (R04095, EC 1.3.8.4, 1.3.8.7). Catalysed by acyl-CoA dehydrogenase: HU773_016610, HU773_019835; isovaleryl-CoA dehydrogenase: HU773_016635.
(6) 3-Methylcrotonyl-CoA <=> 3-Methylglutaconyl-CoA. ATP + 3-Methylcrotonyl-CoA + HCO3- <=> ADP + Orthophosphate + 3-Methylglutaconyl-CoA (R04138, EC 6.4.1.4). Catalysed by 3-methylcrotonyl-CoA carboxylase alpha subunit: HU773_016650; 3-methylcrotonyl-CoA carboxylase beta subunit: HU773_016640.
(7) 3-Methylglutaconyl-CoA <=> (S)-3-Hydroxy-3-methylglutaryl-CoA. (S)-3-Hydroxy-3-methylglutaryl-CoA <=> 3-Methylglutaconyl-CoA + H2O (R02085, EC 4.2.1.18). Catalysed by methylglutaconyl-CoA hydratase: HU773_016645.
(8) (S)-3-Hydroxy-3-methylglutaryl-CoA <=> Acetoacetate. (S)-3-Hydroxy-3-methylglutaryl-CoA <=> Acetyl-CoA + Acetoacetate (R01360, EC 4.1.3.4). Catalysed by hydroxymethylglutaryl-CoA lyase: HU773_016625.

## Ubiquinone biosynthesis, prokaryotes, chorismate (+ polyprenyl-PP) => ubiquinol (module M00117, complete in this genome)
(1) Chorismate <=> 4-Hydroxybenzoate. 4-Hydroxybenzoate + Pyruvate <=> Chorismate (R01302, EC 4.1.3.40). Catalysed by chorismate lyase: HU773_000395.
(2) 4-Hydroxybenzoate + all-trans-Polyprenyl diphosphate <=> 4-Hydroxy-3-polyprenylbenzoate. all-trans-Polyprenyl diphosphate + 4-Hydroxybenzoate <=> 4-Hydroxy-3-polyprenylbenzoate + Diphosphate (R05000, EC 2.5.1.39). Catalysed by 4-hydroxybenzoate polyprenyltransferase: ubiA (HU773_000400).
(3) 4-Hydroxy-3-polyprenylbenzoate <=> 2-Polyprenylphenol. 2-Polyprenylphenol + CO2 <=> 4-Hydroxy-3-polyprenylbenzoate (R04985, EC 4.1.1.98). Catalysed by 4-hydroxy-3-polyprenylbenzoate decarboxylase: ubiD (HU773_026995); flavin prenyltransferase: ubiX (HU773_024630).
(4) 2-Polyprenylphenol <=> 2-Polyprenyl-6-hydroxyphenol. 2-Polyprenylphenol + NADPH + H+ + Oxygen <=> 2-Polyprenyl-6-hydroxyphenol + NADP+ + H2O (R08768, EC 1.14.13.240). Catalysed by 2-polyprenylphenol 6-hydroxylase: HU773_026890.
(5) 2-Polyprenyl-6-hydroxyphenol <=> 2-Polyprenyl-6-methoxyphenol. 2-Polyprenyl-6-hydroxyphenol + S-Adenosyl-L-methionine <=> 2-Polyprenyl-6-methoxyphenol + S-Adenosyl-L-homocysteine (R08769, EC 2.1.1.222). Catalysed by 2-polyprenyl-6-hydroxyphenyl methylase / 3-demethylubiquinone-9 3-methyltransferase: HU773_009860.
(6) 2-Polyprenyl-6-methoxyphenol <=> 2-Methoxy-6-all-trans-polyprenyl-1,4-benzoquinol. 2-Polyprenyl-6-methoxyphenol + Oxygen <=> 2-Methoxy-6-all-trans-polyprenyl-1,4-benzoquinol + H2O (R12658, EC 1.14.13.-). Catalysed by 2-octaprenyl-6-methoxyphenol hydroxylase: ubiH (HU773_026900).
(7) 2-Methoxy-6-all-trans-polyprenyl-1,4-benzoquinol <=> 5-Methoxy-2-methyl-3-(all-trans-polyprenyl)benzene-1,4-diol. S-Adenosyl-L-methionine + 2-Methoxy-6-all-trans-polyprenyl-1,4-benzoquinol <=> S-Adenosyl-L-homocysteine + 5-Methoxy-2-methyl-3-(all-trans-polyprenyl)benzene-1,4-diol (R09737, EC 2.1.1.201). Catalysed by demethylmenaquinone methyltransferase / 2-methoxy-6-polyprenyl-1,4-benzoquinol methylase: ubiE (HU773_002655).
(8) 5-Methoxy-2-methyl-3-(all-trans-polyprenyl)benzene-1,4-diol <=> 3-Demethylubiquinol. 5-Methoxy-2-methyl-3-(all-trans-polyprenyl)benzene-1,4-diol + Reduced acceptor + Oxygen <=> 3-Demethylubiquinol + Acceptor + H2O (R12067, EC 1.14.99.60). Catalysed by 3-demethoxyubiquinol 3-hydroxylase: coq7 (HU773_025325).
(9) 3-Demethylubiquinol <=> Ubiquinol. S-Adenosyl-L-methionine + 3-Demethylubiquinol <=> S-Adenosyl-L-homocysteine + Ubiquinol (R12657, EC 2.1.1.64). Catalysed by 2-polyprenyl-6-hydroxyphenyl methylase / 3-demethylubiquinone-9 3-methyltransferase: HU773_009860.

## Methylcitrate cycle (module M00982, complete in this genome)
(1) Oxaloacetate + Propanoyl-CoA <=> 2-Methylcitrate. 2-Methylcitrate + CoA <=> Propanoyl-CoA + Oxaloacetate + H2O (R00931, EC 2.3.3.5). Catalysed by 2-methylcitrate synthase: prpC.
(2) 2-Methylcitrate <=> 2-Methyl-trans-aconitate. 2-Methylcitrate <=> 2-Methyl-trans-aconitate + H2O (R11263, EC 4.2.1.117). Catalysed by 2-methylcitrate dehydratase (2-methyl-trans-aconitate forming): acnD (HU773_020120), HU773_024745.
(3) 2-Methyl-trans-aconitate <=> (Z)-But-2-ene-1,2,3-tricarboxylate (R11264, EC 5.3.3.-). Catalysed by 2-methylaconitate isomerase: prpF (HU773_020115), prpF (HU773_024740).
- Alternative to steps 2-3: 2-Methylcitrate <=> (Z)-But-2-ene-1,2,3-tricarboxylate. 2-Methylcitrate <=> (Z)-But-2-ene-1,2,3-tricarboxylate + H2O (R04424, EC 4.2.1.79). Catalysed by 2-methylcitrate dehydratase: prpD (HU773_020110).
